Nitrogen metabolism in [Clostridium] sp. CAG:349 (metagenomic species pangenome msp_0854)
Subsystem of Gut microbiome atlas model msp_0854, a genome-scale metabolic model of [Clostridium] sp. CAG:349 (metagenomic species pangenome msp_0854). It holds 5 reactions.
The model file names no subsystems; reactions are grouped by the subsystem or pathway that their identifiers have in BiGG, VMH, KEGG or MetaCyc, so a group may be only a fragment of its pathway.

1. Ammonia:(acceptor) oxidoreductase, EC 1.7.1.10, 1.7.99.1
   NADH + 2 H+ + Hydroxylamine -> H2O + NAD + NH3  (cytosol)

2. ATP:carbamate phosphotransferase, EC 2.7.2.2
   ADP + Carbamoylphosphate -> ATP + H+ + Carbamate  (cytosol)

3. ethylnitronate:oxygen 2-oxidoreductase (nitrite-forming), EC 1.13.12.16
   O2 + FMNH2 + Ethylnitronate -> H2O + FMN + Acetaldehyde + Nitrite  (cytosol)

4. Ferrocytochrome-c:oxygen oxidoreductase, EC 1.7.2.1
   2 H+ + Nitrite + Cytochrome c2+ -> H2O + Cytochrome c3+ + NO  (cytosol)

5. ammonia:ferricytochrome-c oxidoreductase, EC 1.7.2.2
   2 H2O + NH3 + 6 Cytochrome c3+ -> 8 H+ + Nitrite + 6 Cytochrome c2+  (cytosol)